One subsystem of AGORA2 Salmonella enterica subsp enterica serovar Enteritidis str 561362 1 1, a genome-scale metabolic model of Salmonella enterica subsp enterica serovar Enteritidis str 561362 1 1, version 2.01: 10 reactions and 17 genes.

reaction | equation | compartment | EC | gene rule | PMID
Alanine Racemase | L-alanine <-> D-alanine | cytosol | 5.1.1.1 | 984217.3.605.peg or 984217.3.1991.peg | -
D-alanine--D-alanine ligase (EC 6.3.2.4) | 2 D-alanine + ATP -> ADP + D-Alanyl-D-alanine + H+ + phosphate | cytosol | 6.3.2.4 | - | -
D-Amino acid dehydrogenase | D-alanine + FAD + H2O -> FADH2 + Ammonium + Pyruvate | cytosol | 1.4.99.1 | SEEE6211_RS33750 | -
Argininosuccinate Lyase | N(omega)-(L-Arginino)succinate <-> L-arginine + Fumarate | cytosol | 4.3.2.1 | 984217.3.8_26.peg or 984217.3.857_25.peg | -
Argininosuccinate Synthase | L-aspartate + ATP + L-citrulline -> AMP + N(omega)-(L-Arginino)succinate + H+ + Diphosphate | cytosol | 6.3.4.5 | 984217.3.2723_23.peg | -
Asparagine Synthase (Glutamine-Hydrolysing) | L-aspartate + ATP + L-glutamine + H2O -> AMP + L-asparagine + L-glutamate + H+ + Diphosphate | cytosol | 6.3.5.4 | 984217.3.4307_11.peg | -
L-Asparagine Amidohydrolase / Cyanoamino Acid Metabolism / Nitrogen Metabolism Ec:3.5.1.1 Ec:3.5.1.38 | L-asparagine + H2O -> L-aspartate + Ammonium | cytosol | 3.5.1.38 | 984217.3.2535_15.peg or 984217.3.3099_15.peg or 984217.3.931_16.peg | -
asparagine synthetase | L-aspartate + ATP + Ammonium -> AMP + L-asparagine + H+ + Diphosphate | cytosol | 6.3.1.1 | 984217.3.189.peg | -
L-aspartase | L-aspartate -> Fumarate + Ammonium | cytosol | 4.3.1.1 | SEEE6211_RS26880 | -
Aspartate Transaminase | 2-Oxoglutarate + L-aspartate <-> L-glutamate + Oxaloacetate | cytosol | 2.6.1.1 | 984217.3.1838.peg or 984217.3.27.peg or 984217.3.3593.peg or 984217.3.3638.peg or 984217.3.3950.peg | -

Subsystem: Alanine and aspartate metabolism